A KEGG organism pathway
Organism: Mycobacterium tuberculosis Haarlem (Prokaryotes > Bacteria > Actinomycetota > Mycobacterium)
The steps and any description are KEGG's general ones. This genome's genes are matched to them by orthology.

Reactions
  1D-myo-Inositol 3-phosphate => myo-Inositol. 1D-myo-Inositol 3-phosphate + H2O <=> myo-Inositol + Orthophosphate (R01187, EC 3.1.3.25). Catalysed by myo-inositol-1(or 4)-monophosphatase: TBHG_02637, TBHG_01565.
  1-Phosphatidyl-D-myo-inositol => Inositol 1-phosphate. 1-Phosphatidyl-D-myo-inositol + H2O <=> Inositol 1-phosphate + 1,2-Diacyl-sn-glycerol (R03332, EC 3.1.4.3). Catalysed by phospholipase C: TBHG_01713, TBHG_02288, TBHG_02289, TBHG_02290.
  Inositol 1-phosphate => myo-Inositol. Inositol 1-phosphate + H2O <=> myo-Inositol + Orthophosphate (R01185, EC 3.1.3.25). Catalysed by myo-inositol-1(or 4)-monophosphatase: TBHG_02637, TBHG_01565.
  3-Oxopropanoate => Acetyl-CoA. 3-Oxopropanoate + CoA + NAD+ <=> Acetyl-CoA + CO2 + NADH + H+ (R00705, EC 1.2.1.18, 1.2.1.27). Catalysed by malonate-semialdehyde dehydrogenase (acetylating) / methylmalonate-semialdehyde dehydrogenase: TBHG_00744.
  3-Oxopropanoate => Acetyl-CoA. 3-Oxopropanoate + CoA + NADP+ <=> Acetyl-CoA + CO2 + NADPH + H+ (R00706, EC 1.2.1.18). Catalysed by malonate-semialdehyde dehydrogenase (acetylating) / methylmalonate-semialdehyde dehydrogenase: TBHG_00744.
  Glycerone phosphate => D-Glyceraldehyde 3-phosphate. D-Glyceraldehyde 3-phosphate <=> Glycerone phosphate (R01015, EC 5.3.1.1). Catalysed by triosephosphate isomerase (TIM): TBHG_01416.
  1D-myo-Inositol 3-phosphate => 1-Phosphatidyl-1D-myo-inositol 3-phosphate. 1D-myo-Inositol 3-phosphate + CDP-diacylglycerol <=> 1-Phosphatidyl-1D-myo-inositol 3-phosphate + CMP (R13328, EC 2.7.8.-). Catalysed by phosphatidylinositol phosphate synthase: TBHG_02550.
  myo-Inositol 4-phosphate => myo-Inositol. myo-Inositol 4-phosphate + H2O <=> myo-Inositol + Orthophosphate (R01186, EC 3.1.3.25). Catalysed by myo-inositol-1(or 4)-monophosphatase: TBHG_02637, TBHG_01565.
  D-Glucose 6-phosphate <=> 1D-myo-Inositol 3-phosphate (R07324, EC 5.5.1.4). Catalysed by myo-inositol-1-phosphate synthase: TBHG_00046.

Other genes on the map
  TBHG_03246: acid phosphatase SapM [K21302; EC 3.1.3.64]

Name of this pathway: Inositol phosphate metabolism - Mycobacterium tuberculosis Haarlem
KEGG pathway mtul00562
Class: Metabolism > Carbohydrate metabolism
